NAD salvage pathway I (PNC VI cycle) in an organism or community that the file does not name
Subsystem of CG (cumbof/muODE), a genome-scale metabolic model of an organism or community that the file does not name. It holds 5 reactions and 3 genes.

1. deamido-NAD+:ammonia ligase (AMP-forming), EC 6.3.5.1
   NH3 + ATP + Deamido-NAD -> PPi + 2 H+ + NAD + AMP  (cytosol)
   Genes: CP102272_1_3930
   KEGG R00189; MetaNetX MNXR101897

2. Deamido-NAD+:L-glutamine amido-ligase (AMP-forming), EC 6.3.5.1
   H2O + ATP + L-Glutamine + Deamido-NAD -> PPi + 2 H+ + NAD + L-Glutamate + AMP  (cytosol)
   Genes: CP102272_1_3930
   KEGG R00257; MetaNetX MNXR97678

3. Nicotinamide amidohydrolase, EC 3.5.1.19
   H2O + Nicotinamide -> NH3 + Niacin  (cytosol)
   Genes: CP102272_1_1538
   KEGG R01268; MetaNetX MNXR101977

4. Nicotinate D-ribonucleotide:diphosphate phosphoribosyltransferase, EC 6.3.4.21
   PRPP + Niacin -> PPi + Nicotinate ribonucleotide  (cytosol)
   Genes: CP102272_1_2146

5. nicotinic acid mononucleotide pyrophosphorylase, EC 6.3.4.21
   H2O + ATP + PRPP + Niacin -> PPi + Phosphate + H+ + ADP + Nicotinate ribonucleotide  (cytosol)
   Genes: CP102272_1_2146
   KEGG R01724; MetaNetX MNXR101909

Genes: CP102272_1_3930, CP102272_1_1538, CP102272_1_2146